GCA_000026225.1 (dienerlab/2026_strain_course): p-cymene degradation to p-cumate
Organism: an organism or community that the file does not name
5 reactions and 7 genes.

reaction | equation | compartment | EC | gene rule | PMID
rxn01032_c0: Benzaldehyde:NAD+ oxidoreductase | H2O + NAD + Benzaldehyde ⇌ 2 H+ + NADH + Benzoate | cytosol | 1.2.1.29 | CU928158_2_1428 or CU928158_2_1459 or CU928158_2_1518 or CU928158_2_2914 or CU928158_2_382 | -
rxn01918_c0: Gentisate aldehyde:NAD+ oxidoreductase | H2O + NAD + Gentisate aldehyde ⇌ 2 H+ + NADH + Gentisate | cytosol | 1.2.1.29 | CU928158_2_1428 or CU928158_2_1459 or CU928158_2_1518 or CU928158_2_2914 or CU928158_2_382 | -
rxn01943_c0: 4-Hydroxyphenylacetaldehyde:NAD+ oxidoreductase | H2O + NAD + 4-Hydroxyphenylacetaldehyde ⇌ 2 H+ + NADH + 4-Hydroxyphenylacetate | cytosol | 1.2.1.29 | CU928158_2_1428 or CU928158_2_1459 or CU928158_2_1518 or CU928158_2_2914 or CU928158_2_382 | -
rxn02364_c0: 3,4-Dihydroxyphenylacetaldehyde:NAD+ oxidoreductase | H2O + NAD + Protocatechuatealdehyde ⇌ 2 H+ + NADH + Homoprotocatechuate | cytosol | 1.2.1.3 | CU928158_2_1428 or CU928158_2_1459 or CU928158_2_1518 or CU928158_2_1617 or CU928158_2_2914 or CU928158_2_3404 or CU928158_2_382 | -
rxn03550_c0: p-cumic aldehyde:NAD+ oxidoreductase | H2O + NAD + Cuminaldehyde ⇌ 2 H+ + NADH + p-Cumate | cytosol | 1.2.1.29 | CU928158_2_1428 or CU928158_2_1459 or CU928158_2_1518 or CU928158_2_2914 or CU928158_2_382 | -

Genes: CU928158_2_1428, CU928158_2_1459, CU928158_2_1518, CU928158_2_2914, CU928158_2_382, CU928158_2_1617, CU928158_2_3404